Carbon metabolism - Paracoccus marcusii
KEGG pathway pmau01200
Organism: Paracoccus marcusii (Prokaryotes > Bacteria > Alphaproteobacteria > Paracoccus)
Genes are placed on KEGG's reference pathway by orthology. The organism may not use every step.
Class: Pathway map

[Ethylmalonyl pathway (module M00373, complete in this genome)]
(1) Acetyl-CoA <=> Acetoacetyl-CoA. 2 Acetyl-CoA <=> CoA + Acetoacetyl-CoA (R00238, EC 2.3.1.16, 2.3.1.9). Catalysed by acetyl-CoA C-acetyltransferase: thlA (CP157_00191), bktB (CP157_00261), fadA_1 (CP157_00710), fadA_2 (CP157_01194), phaA (CP157_02746), fadA_3 (CP157_02871).
(2) Acetoacetyl-CoA <=> (R)-3-Hydroxybutanoyl-CoA. (R)-3-Hydroxybutanoyl-CoA + NADP+ <=> Acetoacetyl-CoA + NADPH + H+ (R01977, EC 1.1.1.36). Catalysed by acetoacetyl-CoA reductase: phaB (CP157_02747).
(3) (R)-3-Hydroxybutanoyl-CoA <=> Crotonoyl-CoA. (R)-3-Hydroxybutanoyl-CoA <=> Crotonoyl-CoA + H2O (R03027, EC 4.2.1.55). Catalysed by 3-hydroxybutyryl-CoA dehydratase: phaJ (CP157_01546).
(4) Crotonoyl-CoA => (2S)-Ethylmalonyl-CoA. (2S)-Ethylmalonyl-CoA + NADP+ <=> Crotonoyl-CoA + CO2 + NADPH + H+ (R09291, EC 1.3.1.85). Catalysed by crotonyl-CoA carboxylase/reductase: ccrA2 (CP157_00622).
(5) (2S)-Ethylmalonyl-CoA <=> (2R)-Ethylmalonyl-CoA (R09979, EC 5.1.99.1). Catalysed by methylmalonyl-CoA/ethylmalonyl-CoA epimerase: CP157_00896.
(6) (2R)-Ethylmalonyl-CoA <=> (2S)-Methylsuccinyl-CoA (R09292, EC 5.4.99.63). Catalysed by ethylmalonyl-CoA mutase: mutB (CP157_00623).
(7) (2S)-Methylsuccinyl-CoA => 2-Methylfumaryl-CoA. (2S)-Methylsuccinyl-CoA + Electron-transferring flavoprotein <=> 2-Methylfumaryl-CoA + Reduced electron-transferring flavoprotein (R09293, EC 1.3.8.12). Catalysed by (2S)-methylsuccinyl-CoA dehydrogenase: mcd (CP157_02762).
(8) 2-Methylfumaryl-CoA <=> L-erythro-3-Methylmalyl-CoA. L-erythro-3-Methylmalyl-CoA <=> 2-Methylfumaryl-CoA + H2O (R05076, EC 4.2.1.148). Catalysed by 2-methylfumaryl-CoA hydratase: mch (CP157_01936).
(9) L-erythro-3-Methylmalyl-CoA <=> Propanoyl-CoA + Glyoxylate. Propanoyl-CoA + Glyoxylate <=> L-erythro-3-Methylmalyl-CoA (R00934, EC 4.1.3.24). Catalysed by malyl-CoA/(S)-citramalyl-CoA lyase: mcl1 (CP157_02398).
(10) Glyoxylate <=> L-Malyl-CoA. L-Malyl-CoA <=> Acetyl-CoA + Glyoxylate (R00473, EC 4.1.3.24). Catalysed by malyl-CoA/(S)-citramalyl-CoA lyase: mcl1.
(11) L-Malyl-CoA => (S)-Malate. L-Malyl-CoA + H2O <=> (S)-Malate + CoA (R10612, EC 3.1.2.30). Catalysed by (3S)-malyl-CoA thioesterase: mcl2 (CP157_01939).
(12) From the product of step 9: Propanoyl-CoA => (S)-Methylmalonyl-CoA. ATP + Propanoyl-CoA + HCO3- <=> ADP + Orthophosphate + (S)-Methylmalonyl-CoA (R01859, EC 6.4.1.3). Catalysed by propionyl-CoA carboxylase alpha subunit: accA1_1 (CP157_01525); propionyl-CoA carboxylase beta subunit: pccB (CP157_01530); acetyl-CoA/propionyl-CoA/long-chain acyl-CoA carboxylase, biotin carboxylase, biotin carboxyl carrier protein: cfiB_2 (CP157_03354).
(13) (S)-Methylmalonyl-CoA => (R)-Methylmalonyl-CoA. (R)-Methylmalonyl-CoA <=> (S)-Methylmalonyl-CoA (R02765, EC 5.1.99.1). Catalysed by methylmalonyl-CoA/ethylmalonyl-CoA epimerase: CP157_00896.
(14) (R)-Methylmalonyl-CoA <=> Succinyl-CoA (R00833, EC 5.4.99.2). Catalysed by methylmalonyl-CoA mutase: scpA_1 (CP157_01519).

[Reductive pentose phosphate cycle (Calvin cycle) (module M00165, complete in this genome)]
(1) CO2 + D-Ribulose 1,5-bisphosphate => 3-Phospho-D-glycerate. D-Ribulose 1,5-bisphosphate + CO2 + H2O <=> 2 3-Phospho-D-glycerate (R00024, EC 4.1.1.39). Catalysed by ribulose-bisphosphate carboxylase large chain: cbbL (CP157_03069); ribulose-bisphosphate carboxylase small chain: cbxSC (CP157_03070).
(2) 3-Phospho-D-glycerate <=> 3-Phospho-D-glyceroyl phosphate. ATP + 3-Phospho-D-glycerate <=> ADP + 3-Phospho-D-glyceroyl phosphate (R01512, EC 2.7.2.3). Catalysed by phosphoglycerate kinase: pgk (CP157_01513).
(3) 3-Phospho-D-glyceroyl phosphate <=> D-Glyceraldehyde 3-phosphate. D-Glyceraldehyde 3-phosphate + Orthophosphate + NAD+ <=> 3-Phospho-D-glyceroyl phosphate + NADH + H+ (R01061, EC 1.2.1.12). Catalysed by glyceraldehyde 3-phosphate dehydrogenase (phosphorylating): gap (CP157_02056).
(4) D-Glyceraldehyde 3-phosphate <=> Glycerone phosphate (R01015, EC 5.3.1.1). Catalysed by triosephosphate isomerase (TIM): tpiA (CP157_02336).
(5) D-Glyceraldehyde 3-phosphate + Glycerone phosphate <=> D-Fructose 1,6-bisphosphate. D-Fructose 1,6-bisphosphate <=> Glycerone phosphate + D-Glyceraldehyde 3-phosphate (R01068, EC 4.1.2.13). Catalysed by fructose-bisphosphate aldolase, class II: fda (CP157_02313); fructose-bisphosphate aldolase, class I: fbaB (CP157_01515).
(6) D-Fructose 1,6-bisphosphate => D-Fructose 6-phosphate. D-Fructose 1,6-bisphosphate + H2O <=> D-Fructose 6-phosphate + Orthophosphate (R00762, EC 3.1.3.11). Catalysed by fructose-1,6-bisphosphatase I: fbp_1 (CP157_02314), fbp_2 (CP157_03067); fructose-1,6-bisphosphatase II / sedoheptulose-1,7-bisphosphatase: glpX (CP157_02542).
(7) D-Fructose 6-phosphate + D-Glyceraldehyde 3-phosphate <=> D-Erythrose 4-phosphate + D-Xylulose 5-phosphate (R01067, EC 2.2.1.1). Catalysed by transketolase: tktA_1 (CP157_01960), tktA_2 (CP157_02318), dxs_2 (CP157_03551), cbbT (CP157_03552).
(8) D-Erythrose 4-phosphate + Glycerone phosphate => Sedoheptulose 1,7-bisphosphate. Sedoheptulose 1,7-bisphosphate <=> Glycerone phosphate + D-Erythrose 4-phosphate (R01829, EC 4.1.2.13). Catalysed by fructose-bisphosphate aldolase, class II: fda; fructose-bisphosphate aldolase, class I: fbaB.
(9) From the product of step 7: D-Erythrose 4-phosphate + D-Fructose 6-phosphate <=> Sedoheptulose 7-phosphate + D-Glyceraldehyde 3-phosphate. Sedoheptulose 7-phosphate + D-Glyceraldehyde 3-phosphate <=> D-Erythrose 4-phosphate + D-Fructose 6-phosphate (R08575, EC 2.2.1.2). Catalysed by transaldolase: tal (CP157_02828).
(10) From the product of step 8: Sedoheptulose 1,7-bisphosphate => Sedoheptulose 7-phosphate. Sedoheptulose 1,7-bisphosphate + H2O <=> Sedoheptulose 7-phosphate + Orthophosphate (R01845, EC 3.1.3.11, 3.1.3.37). Catalysed by fructose-1,6-bisphosphatase II / sedoheptulose-1,7-bisphosphatase: glpX.
(11) Sedoheptulose 7-phosphate + D-Glyceraldehyde 3-phosphate <=> D-Ribose 5-phosphate + D-Xylulose 5-phosphate (R01641, EC 2.2.1.1). Catalysed by transketolase: tktA_1, tktA_2, dxs_2, cbbT.
(12) D-Ribose 5-phosphate <=> D-Ribulose 5-phosphate (R01056, EC 5.3.1.6). Catalysed by ribose 5-phosphate isomerase A: rpiA (CP157_01039); ribose 5-phosphate isomerase B: rpiB (CP157_02021).
(13) From the product of step 11: D-Xylulose 5-phosphate <=> D-Ribulose 5-phosphate. D-Ribulose 5-phosphate <=> D-Xylulose 5-phosphate (R01529, EC 5.1.3.1). Catalysed by ribulose-phosphate 3-epimerase: rpe (CP157_03072).
(14) D-Ribulose 5-phosphate => D-Ribulose 1,5-bisphosphate. ATP + D-Ribulose 5-phosphate <=> ADP + D-Ribulose 1,5-bisphosphate (R01523, EC 2.7.1.19). Catalysed by phosphoribulokinase: prkA (CP157_03068).

[Citrate cycle (TCA cycle, Krebs cycle) (module M00009, complete in this genome)]
(1) Acetyl-CoA + Oxaloacetate <=> Citrate. Citrate + CoA <=> Acetyl-CoA + H2O + Oxaloacetate (R00351, EC 2.3.3.1). Catalysed by citrate synthase: gltA (CP157_02547).
(2) Citrate => Isocitrate. Citrate <=> cis-Aconitate + H2O (R01325, EC 4.2.1.3). Catalysed by aconitate hydratase A / 2-methylisocitrate dehydratase: acnA (CP157_02097). Then: Isocitrate <=> cis-Aconitate + H2O (R01900, EC 4.2.1.3). Catalysed by aconitate hydratase A / 2-methylisocitrate dehydratase: acnA. Alternatively: Citrate <=> Isocitrate (R01324, EC 4.2.1.3). Catalysed by aconitate hydratase A / 2-methylisocitrate dehydratase: acnA.
(3) Isocitrate => 2-Oxoglutarate. Isocitrate + NADP+ <=> Oxalosuccinate + NADPH + H+ (R01899, EC 1.1.1.42). Catalysed by isocitrate dehydrogenase: icd_1 (CP157_00556), icd_2 (CP157_03306). Then: Oxalosuccinate <=> 2-Oxoglutarate + CO2 (R00268, EC 1.1.1.42). Catalysed by isocitrate dehydrogenase: icd_1, icd_2. Alternatively: Isocitrate + NADP+ <=> 2-Oxoglutarate + CO2 + NADPH + H+ (R00267, EC 1.1.1.42). Catalysed by isocitrate dehydrogenase: icd_1, icd_2.
(4) 2-Oxoglutarate + Enzyme N6-(lipoyl)lysine => [Dihydrolipoyllysine-residue succinyltransferase] S-succinyldihydrolipoyllysine. 2-Oxoglutarate + Thiamin diphosphate <=> 3-Carboxy-1-hydroxypropyl-ThPP + CO2 (R00621, EC 1.2.4.2). Catalysed by 2-oxoglutarate dehydrogenase E1 component: sucA (CP157_01946). Then: 3-Carboxy-1-hydroxypropyl-ThPP + Enzyme N6-(lipoyl)lysine <=> [Dihydrolipoyllysine-residue succinyltransferase] S-succinyldihydrolipoyllysine + Thiamin diphosphate (R03316, EC 1.2.4.2). Catalysed by 2-oxoglutarate dehydrogenase E1 component: sucA. Alternatively: 2-Oxoglutarate + Enzyme N6-(lipoyl)lysine <=> [Dihydrolipoyllysine-residue succinyltransferase] S-succinyldihydrolipoyllysine + CO2 (R01700, EC 1.2.4.2). Catalysed by 2-oxoglutarate dehydrogenase E1 component: sucA.
(5) [Dihydrolipoyllysine-residue succinyltransferase] S-succinyldihydrolipoyllysine => Succinyl-CoA + Enzyme N6-(dihydrolipoyl)lysine. Succinyl-CoA + Enzyme N6-(dihydrolipoyl)lysine <=> CoA + [Dihydrolipoyllysine-residue succinyltransferase] S-succinyldihydrolipoyllysine (R02570, EC 2.3.1.61). Catalysed by 2-oxoglutarate dehydrogenase E2 component (dihydrolipoamide succinyltransferase): sucB (CP157_01947).
(6) Enzyme N6-(dihydrolipoyl)lysine => Enzyme N6-(lipoyl)lysine. Enzyme N6-(dihydrolipoyl)lysine + NAD+ <=> Enzyme N6-(lipoyl)lysine + NADH + H+ (R07618, EC 1.8.1.4). Catalysed by dihydrolipoyl dehydrogenase: lpd (CP157_00988), lpd3 (CP157_01950), pdhD (CP157_03407).
(7) Succinyl-CoA <=> Succinate. ATP + Succinate + CoA <=> ADP + Orthophosphate + Succinyl-CoA (R00405, EC 6.2.1.5). Catalysed by succinyl-CoA synthetase alpha subunit: sucD (CP157_01944); succinyl-CoA synthetase beta subunit: sucC (CP157_01943).
(8) Succinate <=> Fumarate. Quinone + Succinate <=> Hydroquinone + Fumarate (R02164, EC 1.3.5.1). Catalysed by succinate dehydrogenase flavoprotein subunit: sdhA (CP157_01933); succinate dehydrogenase iron-sulfur subunit: sdhB (CP157_01929); succinate dehydrogenase cytochrome b subunit: sdhC (CP157_01935); succinate dehydrogenase membrane anchor subunit: CP157_01934.
(9) Fumarate <=> (S)-Malate. (S)-Malate <=> Fumarate + H2O (R01082, EC 4.2.1.2). Catalysed by fumarate hydratase, class II: fumC (CP157_00995).
(10) (S)-Malate <=> Oxaloacetate. (S)-Malate + NAD+ <=> Oxaloacetate + NADH + H+ (R00342, EC 1.1.1.37). Catalysed by malate dehydrogenase: mdh_1 (CP157_01941).

[Glycolysis, core module involving three-carbon compounds (module M00002, complete in this genome)]
(1) Glycerone phosphate <=> D-Glyceraldehyde 3-phosphate. Reaction R01015 (tpiA), as in step 4 of module M00165.
(2) D-Glyceraldehyde 3-phosphate <=> 3-Phospho-D-glyceroyl phosphate. Reaction R01061 (gap), as in step 3 of module M00165.
(3) 3-Phospho-D-glyceroyl phosphate <=> 3-Phospho-D-glycerate. Reaction R01512 (pgk), as in step 2 of module M00165.
(4) 3-Phospho-D-glycerate <=> 2-Phospho-D-glycerate. 2-Phospho-D-glycerate <=> 3-Phospho-D-glycerate (R01518, EC 5.4.2.12). Catalysed by 2,3-bisphosphoglycerate-independent phosphoglycerate mutase: gpmI (CP157_02939).
(5) 2-Phospho-D-glycerate <=> Phosphoenolpyruvate. 2-Phospho-D-glycerate <=> Phosphoenolpyruvate + H2O (R00658, EC 4.2.1.11). Catalysed by enolase 1/2/3: eno (CP157_01678).
(6) Phosphoenolpyruvate => Pyruvate. ATP + Pyruvate <=> ADP + Phosphoenolpyruvate (R00200, EC 2.7.1.40). Catalysed by pyruvate kinase: ttuE (CP157_02395).

[Pentose phosphate pathway, oxidative phase, glucose-6P => ribulose-5P (module M00006, complete in this genome)]
(1) beta-D-Glucose 6-phosphate => D-Glucono-1,5-lactone 6-phosphate. beta-D-Glucose 6-phosphate + NADP+ <=> D-Glucono-1,5-lactone 6-phosphate + NADPH + H+ (R02736, EC 1.1.1.363, 1.1.1.49). Catalysed by glucose-6-phosphate 1-dehydrogenase: zwf (CP157_01970). Alternatively: beta-D-Glucose 6-phosphate + NAD+ <=> D-Glucono-1,5-lactone 6-phosphate + NADH + H+ (R10907, EC 1.1.1.363). Catalysed by glucose-6-phosphate 1-dehydrogenase: zwf.
(2) D-Glucono-1,5-lactone 6-phosphate => 6-Phospho-D-gluconate. D-Glucono-1,5-lactone 6-phosphate + H2O <=> 6-Phospho-D-gluconate (R02035, EC 3.1.1.31). Catalysed by 6-phosphogluconolactonase: pgl (CP157_01969).
(3) 6-Phospho-D-gluconate => D-Ribulose 5-phosphate. 6-Phospho-D-gluconate + NADP+ <=> D-Ribulose 5-phosphate + CO2 + NADPH + H+ (R01528, EC 1.1.1.44). Catalysed by 6-phosphogluconate dehydrogenase: gndA (CP157_01023). Alternatively: 6-Phospho-D-gluconate + NAD+ <=> D-Ribulose 5-phosphate + CO2 + NADH + H+ (R10221, EC 1.1.1.343). Catalysed by 6-phosphogluconate dehydrogenase: gndA.

[Entner-Doudoroff pathway, glucose-6P => glyceraldehyde-3P + pyruvate (module M00008, complete in this genome)]
(1) beta-D-Glucose 6-phosphate => D-Glucono-1,5-lactone 6-phosphate. Reaction R02736 (zwf), as in step 1 of module M00006.
(2) D-Glucono-1,5-lactone 6-phosphate => 6-Phospho-D-gluconate. Reaction R02035 (pgl), as in step 2 of module M00006.
(3) 6-Phospho-D-gluconate => 2-Dehydro-3-deoxy-6-phospho-D-gluconate. 6-Phospho-D-gluconate <=> 2-Dehydro-3-deoxy-6-phospho-D-gluconate + H2O (R02036, EC 4.2.1.12). Catalysed by phosphogluconate dehydratase: edd (CP157_01973).
(4) 2-Dehydro-3-deoxy-6-phospho-D-gluconate <=> D-Glyceraldehyde 3-phosphate + Pyruvate (R05605, EC 4.1.2.14). Catalysed by 2-dehydro-3-deoxyphosphogluconate aldolase / (4S)-4-hydroxy-2-oxoglutarate aldolase: eda (CP157_00767).

[Glycine cleavage system (module M00621, complete in this genome)]
(1) Glycine + Lipoylprotein <=> [Protein]-S8-aminomethyldihydrolipoyllysine + CO2 (R03425, EC 1.4.4.2). Catalysed by glycine cleavage system P protein (glycine dehydrogenase): gcvP (CP157_03079).
(2) [Protein]-S8-aminomethyldihydrolipoyllysine + Tetrahydrofolate <=> Dihydrolipoylprotein + 5,10-Methylenetetrahydrofolate + Ammonia (R04125, EC 2.1.2.10). Catalysed by glycine cleavage system T protein (aminomethyltransferase): gcvT (CP157_03077).
(3) Dihydrolipoylprotein => Lipoylprotein. Dihydrolipoylprotein + NAD+ <=> Lipoylprotein + NADH + H+ (R03815, EC 1.8.1.4). Catalysed by dihydrolipoyl dehydrogenase: lpd, lpd3, pdhD.
(4) From the substrate of step 2: Glycine + Tetrahydrofolate => Ammonia + 5,10-Methylenetetrahydrofolate. Glycine + Tetrahydrofolate + NAD+ <=> 5,10-Methylenetetrahydrofolate + Ammonia + CO2 + NADH + H+ (R01221, EC 1.4.1.27). Catalysed by glycine cleavage system P protein (glycine dehydrogenase): gcvP; dihydrolipoyl dehydrogenase: lpd, lpd3, pdhD; glycine cleavage system T protein (aminomethyltransferase): gcvT; glycine cleavage system H protein: gcvH (CP157_03078).

[Serine biosynthesis, glycerate-3P => serine (module M00020, complete in this genome)]
(1) 3-Phospho-D-glycerate => 3-Phosphonooxypyruvate. 3-Phospho-D-glycerate + NAD+ <=> 3-Phosphonooxypyruvate + NADH + H+ (R01513, EC 1.1.1.95). Catalysed by D-3-phosphoglycerate dehydrogenase / 2-oxoglutarate reductase: serA (CP157_00197), CP157_03428.
(2) 3-Phosphonooxypyruvate => O-Phospho-L-serine. O-Phospho-L-serine + 2-Oxoglutarate <=> 3-Phosphonooxypyruvate + L-Glutamate (R04173, EC 2.6.1.52). Catalysed by phosphoserine aminotransferase: serC (CP157_00198).
(3) O-Phospho-L-serine => L-Serine. O-Phospho-L-serine + H2O <=> L-Serine + Orthophosphate (R00582, EC 3.1.3.3). Catalysed by phosphoserine phosphatase: serB (CP157_00200).

[Cysteine biosynthesis, serine => cysteine (module M00021, complete in this genome)]
(1) L-Serine => O-Acetyl-L-serine. L-Serine + Acetyl-CoA <=> O-Acetyl-L-serine + CoA (R00586, EC 2.3.1.30). Catalysed by serine O-acetyltransferase: cysE (CP157_01816).
(2) O-Acetyl-L-serine + Hydrogen sulfide => L-Cysteine. O-Acetyl-L-serine + Hydrogen sulfide <=> L-Cysteine + Acetate (R00897, EC 2.5.1.47). Catalysed by cysteine synthase: cysK (CP157_01634).

[CAM (Crassulacean acid metabolism), light (module M00169, complete in this genome)]
(1) (S)-Malate <=> Pyruvate + CO2. (S)-Malate + NADP+ <=> Pyruvate + CO2 + NADPH + H+ (R00216, EC 1.1.1.40). Catalysed by malate dehydrogenase (oxaloacetate-decarboxylating)(NADP+): tme (CP157_00185), maeB (CP157_01765).
(2) Pyruvate => Phosphoenolpyruvate. ATP + Pyruvate + Orthophosphate <=> AMP + Phosphoenolpyruvate + Diphosphate (R00206, EC 2.7.9.1). Catalysed by pyruvate, orthophosphate dikinase: ppdK (CP157_01510).

[3-Hydroxypropionate bi-cycle (module M00376, partly present)]
(1) Acetyl-CoA => Malonyl-CoA. ATP + Acetyl-CoA + HCO3- <=> ADP + Orthophosphate + Malonyl-CoA (R00742, EC 6.4.1.2). Catalysed by acetyl-CoA carboxylase, biotin carboxylase subunit: accC (CP157_01426); acetyl-CoA carboxylase carboxyl transferase subunit alpha: accA (CP157_02732); acetyl-CoA carboxylase carboxyl transferase subunit beta: accD (CP157_00395); acetyl-CoA carboxylase biotin carboxyl carrier protein: accB (CP157_01427); acetyl-CoA/propionyl-CoA/long-chain acyl-CoA carboxylase, biotin carboxylase, biotin carboxyl carrier protein: cfiB_2.
(2) Malonyl-CoA => 3-Oxopropanoate. Reaction R00740. No gene is listed for this step.
(3) 3-Oxopropanoate => 3-Hydroxypropanoate. Reaction R09289. No gene is listed for this step.
(4) 3-Hydroxypropanoate => 3-Hydroxypropionyl-CoA. Reaction R09286. No gene is listed for this step.
(5) 3-Hydroxypropionyl-CoA => Propenoyl-CoA. 3-Hydroxypropionyl-CoA <=> Propenoyl-CoA + H2O (R03045, EC 4.2.1.17). Catalysed by 3-hydroxyacyl-CoA dehydrogenase / enoyl-CoA hydratase / 3-hydroxybutyryl-CoA epimerase: fadJ (CP157_00709).
(6) Propenoyl-CoA => Propanoyl-CoA. Reaction R00919. No gene is listed for this step.
(7) Propanoyl-CoA => (S)-Methylmalonyl-CoA. Reaction R01859 (accA1_1, pccB, cfiB_2), as in step 12 of module M00373.
(8) (S)-Methylmalonyl-CoA => (R)-Methylmalonyl-CoA. Reaction R02765 (CP157_00896), as in step 13 of module M00373.
(9) (R)-Methylmalonyl-CoA => Succinyl-CoA. Reaction R00833 (scpA_1), as in step 14 of module M00373.
(10) Succinyl-CoA <=> Succinate. Reaction R00406. No gene is listed for this step.
(11) Succinate <=> Fumarate. Reaction R02164 (sdhA, sdhB, sdhC, CP157_01934), as in step 8 of module M00009.
(12) Fumarate <=> (S)-Malate. Reaction R01082 (fumC), as in step 9 of module M00009.
(13) (S)-Malate <=> L-Malyl-CoA. Reaction R00406. No gene is listed for this step.
(14) L-Malyl-CoA <=> Acetyl-CoA + Glyoxylate. Reaction R00473 (mcl1), as in step 10 of module M00373.
(15) From the product of step 6: Propanoyl-CoA <=> L-erythro-3-Methylmalyl-CoA. Reaction R00934 (mcl1), as in step 9 of module M00373.
(16) L-erythro-3-Methylmalyl-CoA <=> 2-Methylfumaryl-CoA. Reaction R05076 (mch), as in step 8 of module M00373.
(17) 2-Methylfumaryl-CoA => 3-Methylfumaryl-CoA. Reaction R09283. No gene is listed for this step.
(18) 3-Methylfumaryl-CoA => (3S)-Citramalyl-CoA. Reaction R09282. No gene is listed for this step.
(19) (3S)-Citramalyl-CoA <=> Acetyl-CoA + Pyruvate (R00237, EC 4.1.3.25). Catalysed by malyl-CoA/(S)-citramalyl-CoA lyase: mcl1.

[Glycolysis (Embden-Meyerhof pathway), glucose => pyruvate (module M00001, partly present)]
(1) alpha-D-Glucose => alpha-D-Glucose 6-phosphate. ATP + alpha-D-Glucose <=> ADP + alpha-D-Glucose 6-phosphate (R01786, EC 2.7.1.2). Catalysed by glucokinase: glk (CP157_00093).
(2) alpha-D-Glucose 6-phosphate <=> D-Fructose 6-phosphate. Reaction R13199. No gene is listed for this step.
(3) D-Fructose 6-phosphate => D-Fructose 1,6-bisphosphate. ATP + D-Fructose 6-phosphate <=> ADP + D-Fructose 1,6-bisphosphate (R00756, EC 2.7.1.11). Catalysed by 6-phosphofructokinase 2: pfkB (CP157_02667).
(4) D-Fructose 1,6-bisphosphate <=> Glycerone phosphate + D-Glyceraldehyde 3-phosphate. Reaction R01068 (fda, fbaB), as in step 5 of module M00165.
(5) Glycerone phosphate <=> D-Glyceraldehyde 3-phosphate. Reaction R01015 (tpiA), as in step 4 of module M00165.
(6) D-Glyceraldehyde 3-phosphate <=> 3-Phospho-D-glyceroyl phosphate. Reaction R01061 (gap), as in step 3 of module M00165.
(7) 3-Phospho-D-glyceroyl phosphate <=> 3-Phospho-D-glycerate. Reaction R01512 (pgk), as in step 2 of module M00165.
(8) 3-Phospho-D-glycerate <=> 2-Phospho-D-glycerate. Reaction R01518 (gpmI), as in step 4 of module M00002.
(9) 2-Phospho-D-glycerate <=> Phosphoenolpyruvate. Reaction R00658 (eno), as in step 5 of module M00002.
(10) Phosphoenolpyruvate => Pyruvate. Reaction R00200 (ttuE), as in step 6 of module M00002.

[Photorespiration (module M00532, partly present)]
(1) D-Ribulose 1,5-bisphosphate => 2-Phosphoglycolate + 3-Phospho-D-glycerate. D-Ribulose 1,5-bisphosphate + Oxygen <=> 3-Phospho-D-glycerate + 2-Phosphoglycolate (R03140, EC 4.1.1.39). Catalysed by ribulose-bisphosphate carboxylase large chain: cbbL; ribulose-bisphosphate carboxylase small chain: cbxSC.
(2) 2-Phosphoglycolate => Glycolate. Reaction R01334. No gene is listed for this step.
(3) Glycolate + Oxygen => Glyoxylate + Hydrogen peroxide. Reaction R00475. No gene is listed for this step.
(4) Hydrogen peroxide => Oxygen. 2 Hydrogen peroxide <=> Oxygen + 2 H2O (R00009, EC 1.11.1.6). Catalysed by catalase: katE (CP157_02501).
(5) From the product of step 3: Glyoxylate + L-Glutamate => 2-Oxoglutarate + Glycine. Glycine + 2-Oxoglutarate <=> Glyoxylate + L-Glutamate (R00372, EC 2.6.1.44). Catalysed by alanine-glyoxylate transaminase / serine-glyoxylate transaminase / serine-pyruvate transaminase: sgaA_1 (CP157_02675).
Alternative to step 5: Glyoxylate => Glycine. L-Alanine + Glyoxylate <=> Pyruvate + Glycine (R00369, EC 2.6.1.44). Catalysed by alanine-glyoxylate transaminase / serine-glyoxylate transaminase / serine-pyruvate transaminase: sgaA_1.
(6) Glycine => L-Serine. 5,10-Methylenetetrahydrofolate + Glycine + H2O <=> Tetrahydrofolate + L-Serine (R00945, EC 2.1.2.1). Catalysed by glycine hydroxymethyltransferase: glyA2 (CP157_01594).
(7) L-Serine + Glyoxylate <=> Hydroxypyruvate + Glycine (R00588, EC 2.6.1.45). Catalysed by alanine-glyoxylate transaminase / serine-glyoxylate transaminase / serine-pyruvate transaminase: sgaA_1.
(8) Hydroxypyruvate => D-Glycerate. Reaction R01388 or R01392. No gene is listed for this step.
(9) D-Glycerate => 3-Phospho-D-glycerate. Reaction R01514. No gene is listed for this step.
(10) From the product of step 7: Glycine => Ammonia. Reaction R01221 (gcvP, lpd, lpd3, pdhD, gcvT, gcvH), as in step 4 of module M00621.

[Further reactions]
Crotonoyl-CoA <=> (S)-3-Hydroxybutanoyl-CoA. (S)-3-Hydroxybutanoyl-CoA <=> Crotonoyl-CoA + H2O (R03026, EC 4.2.1.150, 4.2.1.17). Catalysed by short-chain-enoyl-CoA hydratase: echA8_2 (CP157_03109); 3-hydroxyacyl-CoA dehydrogenase / enoyl-CoA hydratase / 3-hydroxybutyryl-CoA epimerase: fadJ.
(S)-3-Hydroxybutanoyl-CoA <=> Acetoacetyl-CoA. (S)-3-Hydroxybutanoyl-CoA + NAD+ <=> Acetoacetyl-CoA + NADH + H+ (R01975, EC 1.1.1.35). Catalysed by 3-hydroxyacyl-CoA dehydrogenase / enoyl-CoA hydratase / 3-hydroxybutyryl-CoA epimerase: fadJ; 3-hydroxyacyl-CoA dehydrogenase: fadB (CP157_02872).
Pyruvate => Oxaloacetate. ATP + Pyruvate + HCO3- <=> ADP + Orthophosphate + Oxaloacetate (R00344, EC 6.4.1.1). Catalysed by pyruvate carboxylase: cfiB_1 (CP157_00948).
D-Glycerate => 2-Phospho-D-glycerate. D-Glycerate + ATP <=> 2-Phospho-D-glycerate + ADP (R08572, EC 2.7.1.165). Catalysed by glycerate 2-kinase: ttuD (CP157_01279).
Acetate => Acetyl-CoA. ATP + Acetate + CoA <=> AMP + Diphosphate + Acetyl-CoA (R00235, EC 6.2.1.1). Catalysed by acetyl-CoA synthetase: acsA_1 (CP157_01588), acsA_3 (CP157_01806).
Formate + Tetrahydrofolate => 10-Formyltetrahydrofolate. Tetrahydrofolate + Formate + ATP <=> ADP + Orthophosphate + 10-Formyltetrahydrofolate (R00943, EC 6.3.4.3). Catalysed by formate--tetrahydrofolate ligase: fhs (CP157_01316).
10-Formyltetrahydrofolate => 5,10-Methenyltetrahydrofolate. 5,10-Methenyltetrahydrofolate + H2O <=> 10-Formyltetrahydrofolate + H+ (R01655, EC 3.5.4.9). Catalysed by methylenetetrahydrofolate dehydrogenase (NADP+) / methenyltetrahydrofolate cyclohydrolase: folD (CP157_00599).
5,10-Methenyltetrahydrofolate => 5,10-Methylenetetrahydrofolate. 5,10-Methylenetetrahydrofolate + NADP+ <=> 5,10-Methenyltetrahydrofolate + NADPH (R01220, EC 1.5.1.5). Catalysed by methylenetetrahydrofolate dehydrogenase (NADP+) / methenyltetrahydrofolate cyclohydrolase: folD.
5,10-Methylenetetrahydrofolate => 5-Methyltetrahydrofolate. 5-Methyltetrahydrofolate + NAD+ <=> 5,10-Methylenetetrahydrofolate + NADH + H+ (R07168, EC 1.5.1.54). Catalysed by methylenetetrahydrofolate reductase (NADH): yitJ (CP157_00730), metF (CP157_02623).
3-Oxopropanoate => Acetyl-CoA. 3-Oxopropanoate + CoA + NAD+ <=> Acetyl-CoA + CO2 + NADH + H+ (R00705, EC 1.2.1.18, 1.2.1.27). Catalysed by malonate-semialdehyde dehydrogenase (acetylating) / methylmalonate-semialdehyde dehydrogenase: bauC (CP157_02071).
3-Oxopropanoate => Acetyl-CoA. 3-Oxopropanoate + CoA + NADP+ <=> Acetyl-CoA + CO2 + NADPH + H+ (R00706, EC 1.2.1.18). Catalysed by malonate-semialdehyde dehydrogenase (acetylating) / methylmalonate-semialdehyde dehydrogenase: bauC.
2-Dehydro-3-deoxy-D-gluconate => 2-Dehydro-3-deoxy-6-phospho-D-gluconate. ATP + 2-Dehydro-3-deoxy-D-gluconate <=> ADP + 2-Dehydro-3-deoxy-6-phospho-D-gluconate (R01541, EC 2.7.1.45). Catalysed by 2-dehydro-3-deoxygluconokinase: kdgK (CP157_01290).
Oxaloacetate => Phosphoenolpyruvate. ATP + Oxaloacetate <=> ADP + Phosphoenolpyruvate + CO2 (R00341, EC 4.1.1.49). Catalysed by phosphoenolpyruvate carboxykinase (ATP): pckA (CP157_02491).
D-Ribose 5-phosphate <=> 5-Phospho-alpha-D-ribose 1-diphosphate. ATP + D-Ribose 5-phosphate <=> AMP + 5-Phospho-alpha-D-ribose 1-diphosphate (R01049, EC 2.7.6.1). Catalysed by ribose-phosphate pyrophosphokinase: prs (CP157_00763).
2-Oxoglutarate <=> L-Glutamate. L-Glutamate + NADP+ + H2O <=> 2-Oxoglutarate + Ammonia + NADPH + H+ (R00248, EC 1.4.1.3). Catalysed by glutamate dehydrogenase (NAD(P)+): gdhA (CP157_02811).
(Z)-But-2-ene-1,2,3-tricarboxylate <=> (2S,3R)-3-Hydroxybutane-1,2,3-tricarboxylate. (2S,3R)-3-Hydroxybutane-1,2,3-tricarboxylate <=> (Z)-But-2-ene-1,2,3-tricarboxylate + H2O (R04425, EC 4.2.1.99). Catalysed by aconitate hydratase A / 2-methylisocitrate dehydratase: acnA.
(S)-Malate <=> Acetyl-CoA + Glyoxylate. (S)-Malate + CoA <=> Acetyl-CoA + H2O + Glyoxylate (R00472, EC 2.3.3.9). Catalysed by malate synthase: glcB_1 (CP157_03388).
Pyruvate => Acetyl-CoA. Pyruvate + CoA + NAD+ <=> Acetyl-CoA + CO2 + NADH + H+ (R00209, EC 1.2.1.104). Catalysed by pyruvate dehydrogenase E1 component subunit alpha: acoA (CP157_00641); pyruvate dehydrogenase E1 component subunit beta: bfmBAB (CP157_00640); dihydrolipoyl dehydrogenase: lpd, lpd3, pdhD; pyruvate dehydrogenase E2 component (dihydrolipoyllysine-residue acetyltransferase): pdhC (CP157_00639).
(S)-3-Hydroxybutanoyl-CoA <=> Acetoacetyl-CoA. (S)-3-Hydroxybutanoyl-CoA + NADP+ <=> Acetoacetyl-CoA + NADPH + H+ (R01976, EC 1.1.1.157). Catalysed by 3-hydroxybutyryl-CoA dehydrogenase: hbd (CP157_02482).
2-Oxoglutarate => Succinyl-CoA. 2-Oxoglutarate + CoA + NAD+ <=> Succinyl-CoA + CO2 + NADH + H+ (R08549, EC 1.2.1.105). Catalysed by 2-oxoglutarate dehydrogenase E1 component: sucA; dihydrolipoyl dehydrogenase: lpd, lpd3, pdhD; 2-oxoglutarate dehydrogenase E2 component (dihydrolipoamide succinyltransferase): sucB.
L-Serine => Ammonia + Pyruvate. L-Serine <=> Pyruvate + Ammonia (R00220, EC 4.3.1.17). Catalysed by L-serine dehydratase: sdaA (CP157_00694).
Formate => CO2. Formate + NAD+ <=> H+ + CO2 + NADH (R00519, EC 1.17.1.9). Catalysed by formate dehydrogenase major subunit: CP157_01844, fdoG_2 (CP157_03453); formate dehydrogenase iron-sulfur subunit: hndC (CP157_01845), fdoH (CP157_03454); formate dehydrogenase subunit gamma: hndA (CP157_01846), fdoI (CP157_03455).
D-Gluconic acid => 6-Phospho-D-gluconate. ATP + D-Gluconic acid <=> ADP + 6-Phospho-D-gluconate (R01737, EC 2.7.1.12). Catalysed by gluconokinase: gntK (CP157_00672).
Formaldehyde => Formate. S-Formylglutathione + H2O <=> Formate + Glutathione (R00527, EC 3.1.2.12). Catalysed by S-formylglutathione hydrolase: fghA (CP157_00046).
Formaldehyde => Formate. Glutathione + Formaldehyde <=> S-(Hydroxymethyl)glutathione (R06982, EC 4.4.1.22). Catalysed by S-(hydroxymethyl)glutathione synthase: gfa (CP157_00050).
Formaldehyde => Formate. S-(Hydroxymethyl)glutathione + NAD+ <=> S-Formylglutathione + NADH + H+ (R06983, EC 1.1.1.284). Catalysed by S-(hydroxymethyl)glutathione dehydrogenase / alcohol dehydrogenase: flhA_1 (CP157_00049).

[Modules complete in this genome]
Serine biosynthesis, glycerate-3P => serine (M00020)
Cysteine biosynthesis, serine => cysteine (M00021)
Citrate cycle, first carbon oxidation, oxaloacetate => 2-oxoglutarate (M00010)
Citrate cycle, second carbon oxidation, 2-oxoglutarate => oxaloacetate (M00011)
Glycolysis, core module involving three-carbon compounds (M00002)
PRPP biosynthesis, ribose-5P => PRPP (M00005)
Pentose phosphate pathway, oxidative phase, glucose-6P => ribulose-5P (M00006)
Pentose phosphate pathway, non-oxidative phase, fructose-6P => ribose-5P (M00007)
Entner-Doudoroff pathway, glucose-6P => glyceraldehyde-3P + pyruvate (M00008)
Citrate cycle (TCA cycle, Krebs cycle) (M00009)
Ethylmalonyl pathway (M00373)
Propanoyl-CoA metabolism, propanoyl-CoA => succinyl-CoA (M00741)
Glycine cleavage system (M00621)
Pyruvate oxidation, pyruvate => acetyl-CoA (M00307)
Reductive pentose phosphate cycle (Calvin cycle) (M00165)
CAM (Crassulacean acid metabolism), light (M00169)
